modelFixedFinal (cristalzucsd/RhodopseudomonasPalustris): Central Metabolism
Organism: an organism or community that the file does not name
8 reactions and 10 genes.
The model file names no subsystems; reactions are grouped by the subsystem or pathway that their identifiers have in BiGG, VMH, KEGG or MetaCyc, so a group may be only a fragment of its pathway.

- Glycerol 3-phosphate + FAD => Dihydroxyacetone phosphate + FADH2 in the unknownCompartment4. Glycerol-3-phosphate dehydrogenase (FAD) (EC 1.1.5.3, 1.1.99.5), encoded by RPE_RS06940.
- CO2 + H2O + D-Ribulose 1,5-bisphosphate => 2 H+ + 2 3-Phospho-D-glycerate in the unknownCompartment4. Ribulose-bisphosphate carboxylase (EC 4.1.1.39), encoded by RPE_RS06845 or (RPE_RS13465 and RPE_RS06855).
- Butanoyl-CoA <=> Isobutyryl-CoA in the unknownCompartment4. Isobutyryl-CoA mutase (EC 5.4.99.13), encoded by RPE_RS16150 and RPE_RS16155.
- Succinyl-CoA + Acetoacetate => Succinate + Acetoacetyl-CoA in the unknownCompartment4. 3-oxoacid CoA-transferase (Succinyl-CoA: acetoacetate) (EC 2.8.3.5), encoded by RPE_RS20375 or (RPE_RS20375 and RPE_RS20380).
- CoA + Pyruvate + Ferredoxin (oxidized form 4:2) => CO2 + H+ + Acetyl-CoA + Ferredoxin (reduced form 4:2) in the unknownCompartment4. Pyruvate synthase, encoded by RPE_RS03835.
- Phosphate + Pyruvate + ATP => Phosphoenolpyruvate + H+ + AMP + Diphosphate in the unknownCompartment4. Pyruvate,phosphate dikinase. (EC 2.7.9.1), encoded by RPE_RS22015.
- Myo-Inositol + NAD+ => NADH + H+ + 2-Inosose in the unknownCompartment4. Inositol 2-dehydrogenase (EC 1.1.1.18), no gene assigned.
- 2 Putrescine => Ammonium + Sym-Homospermidine in the unknownCompartment4. HSPMS (EC 2.5.1.44), no gene assigned.